Organism: Homo sapiens
Category: Metabolic

Summary:
A triglyceride (TG, triacylglycerol, TAG, or triacylglyceride) is an ester derived from glycerol and three fatty acids. Triglycerides are the main constituents of body fat in humans and other animals, as well as vegetable fat. They are also present in the blood to enable the bidirectional transference of adipose fat and blood glucose from the liver, and are a major component of human skin oils. (Wikipedia) De novo biosynthesis of triglycerides is also known as the phosphatidic acid pathway, and it is mainly associated with the liver and adipose tissue. All membrane-localized enzymes are coloured dark green in the image. First, dihydroxyacetone phosphate (or glycerone phosphate) from glycolysis is used by the cytosolic enzyme glycerol-3-phosphate dehydrogenase [NAD(+)] to synthesize sn-glycerol 3-phosphate. Second, the mitochondrial outer membrane enzyme glycerol-3-phosphate acyltransferase esterifies an acyl-group to the sn-1 position of sn-glycerol 3-phosphate to form 1-acyl-sn-glycerol 3-phosphate (lysophosphatidic acid or LPA). The next three steps are localized to the endoplasmic reticulum membrane. The enzyme 1-acyl-sn-glycerol-3-phosphate acyltransferase converts LPA into phosphatidic acid (1,2-diacyl-sn-glycerol 3-phosphate) by esterifying an acyl-group to the sn-2 position of the glycerol backbone. Next, magnesium-dependent phosphatidate phosphatase catalyzes the conversion of phosphatidic acid into diacylglycerol. Last, the enzyme diacylglycerol O-acyltransferase synthesizes triacylglycerol from diacylglycerol and a fatty acyl-CoA.

Reactions:
1. NADH + Dihydroxyacetone phosphate + Hydrogen Ion => NAD + Glycerol 3-phosphate; enzyme: Glycerol-3-phosphate dehydrogenase [NAD(+)], cytoplasmic (GPD1)
2. Isodocosanoyl-CoA + Glycerol 3-phosphate => Coenzyme A + LPA(i-22:0/0:0); enzyme: Glycerol-3-phosphate acyltransferase 1, mitochondrial (GPAM)
3. LPA(i-22:0/0:0) + Isoeicosanoyl-CoA => Coenzyme A + PA(i-22:0/i-20:0); enzyme: 1-acyl-sn-glycerol-3-phosphate acyltransferase alpha (AGPAT1)
4. Water + PA(i-22:0/i-20:0) => DG(i-22:0/i-20:0/0:0) + Phosphate; enzyme: Phosphatidate phosphatase LPIN1 (LPIN1)
5. DG(i-22:0/i-20:0/0:0) + Isononadecanoyl-CoA => Coenzyme A + TG(i-22:0/i-20:0/i-19:0); enzyme: Diacylglycerol O-acyltransferase 1 (DGAT1)

Linked pathways:
Glycolysis via Dihydroxyacetone phosphate

Proteins:
Glycerol-3-phosphate acyltransferase 1, mitochondrial (GPAM, Q9HCL2); Glycerol-3-phosphate dehydrogenase [NAD(+)], cytoplasmic (GPD1, P21695); 1-acyl-sn-glycerol-3-phosphate acyltransferase alpha (AGPAT1, Q99943); Diacylglycerol O-acyltransferase 1 (DGAT1, O75907); Phosphatidate phosphatase LPIN1 (LPIN1, Q14693)

Metabolites:
Coenzyme A; DG(i-22:0/i-20:0/0:0); Dihydroxyacetone phosphate; Glycerol 3-phosphate; Hydrogen Ion; Isodocosanoyl-CoA; Isoeicosanoyl-CoA; Isononadecanoyl-CoA; LPA(i-22:0/0:0); NAD; NADH; PA(i-22:0/i-20:0); Phosphate; TG(i-22:0/i-20:0/i-19:0); Water

References:
PMID 18238778, PMID 21873652, PMID 16214399, PMID 8944226, PMID 24549054, PMID 7772607, PMID 14702039, PMID 17974005

Pathway: De Novo Triacylglycerol Biosynthesis TG(i-22:0/i-20:0/i-19:0) (SMP0042358, PW043262)